One subsystem of Lactobacillus ultunensis DSM 16047 (Tjmoutinho/Lactobacillus), a genome-scale metabolic model of Lactobacillus ultunensis DSM 16047: 96 reactions and 65 genes.
The model file names no subsystems; reactions are grouped by the subsystem or pathway that their identifiers have in BiGG, VMH, KEGG or MetaCyc, so a group may be only a fragment of its pathway.

- 2 H+ [cytosol] + H2 [cytosol] + Ubiquinone-8 [cytosol] => 2 H+ [extracellular] + Ubiquinol-8 [cytosol]. hydrogenase (ubiquinone-8: 2 protons) (EC 1.18.99.1), encoded by 525365_._8_._peg_._1286.
- H2O [cytosol] + ATP [cytosol] + L-methionine R-oxide [extracellular] => ADP [cytosol] + Phosphate [cytosol] + H+ [cytosol] + L-methionine R-oxide [cytosol]. L-methionine R-oxide transport via ABC system, encoded by 525365_._8_._peg_._659 and 525365_._8_._peg_._661.
- H2O [cytosol] + ATP [cytosol] + Pb [cytosol] => ADP [cytosol] + Phosphate [cytosol] + H+ [cytosol] + Pb [extracellular]. Lead (Pb+2) ABC transporter, encoded by 525365_._8_._peg_._2084.
- Glycine [extracellular] + H+ [extracellular] <=> Glycine [cytosol] + H+ [cytosol]. glycine transport in/out via proton symport (EC 2.A.3.1.-), encoded by 525365_._8_._peg_._1085 or 525365_._8_._peg_._587.
- H2O [cytosol] + ATP [cytosol] + L-alanylglycine [extracellular] => ADP [cytosol] + Phosphate [cytosol] + H+ [cytosol] + L-alanylglycine [cytosol]. oligopeptide-transporting ATPase (EC 3.6.3.23, 3.A.1.5.-), encoded by (525365_._8_._peg_._2024 or 525365_._8_._peg_._507) or (525365_._8_._peg_._2026 or 525365_._8_._peg_._505) or (525365_._8_._peg_._2025 or 525365_._8_._peg_._508) or (525365_._8_._peg_._1255 or 525365_._8_._peg_._128 or 525365_._8_._peg_._1802 or 525365_._8_._peg_._2029 or 525365_._8_._peg_._2030 or 525365_._8_._peg_._229 or 525365_._8_._peg_._379 or 525365_._8_._peg_._503 or 525365_._8_._peg_._504 or 525365_._8_._peg_._632).
- H2O [cytosol] + ATP [cytosol] + ala-L-Thr-L [extracellular] => ADP [cytosol] + Phosphate [cytosol] + H+ [cytosol] + ala-L-Thr-L [cytosol]. Dipeptide transport via ABC system (ala-thr) (EC 3.A.1.5.-), encoded by (525365_._8_._peg_._2024 or 525365_._8_._peg_._507) or (525365_._8_._peg_._2026 or 525365_._8_._peg_._505) or (525365_._8_._peg_._2025 or 525365_._8_._peg_._508) or (525365_._8_._peg_._1255 or 525365_._8_._peg_._128 or 525365_._8_._peg_._1802 or 525365_._8_._peg_._2029 or 525365_._8_._peg_._2030 or 525365_._8_._peg_._229 or 525365_._8_._peg_._379 or 525365_._8_._peg_._503 or 525365_._8_._peg_._504 or 525365_._8_._peg_._632).
- H2O [cytosol] + ATP [cytosol] + ala-L-glu-L [extracellular] => ADP [cytosol] + Phosphate [cytosol] + H+ [cytosol] + ala-L-glu-L [cytosol]. Dipeptide transport via ABC system (ala-glu) (EC 3.A.1.5.-), encoded by (525365_._8_._peg_._2024 or 525365_._8_._peg_._507) or (525365_._8_._peg_._2026 or 525365_._8_._peg_._505) or (525365_._8_._peg_._2025 or 525365_._8_._peg_._508) or (525365_._8_._peg_._1255 or 525365_._8_._peg_._128 or 525365_._8_._peg_._1802 or 525365_._8_._peg_._2029 or 525365_._8_._peg_._2030 or 525365_._8_._peg_._229 or 525365_._8_._peg_._379 or 525365_._8_._peg_._503 or 525365_._8_._peg_._504 or 525365_._8_._peg_._632).
- Phosphoenolpyruvate [cytosol] + Salicin [extracellular] <=> Pyruvate [cytosol] + Salicin-6P [cytosol]. salicin transport via PEP:Pyr PTS, encoded by 525365_._8_._peg_._1664 and 525365_._8_._peg_._1944 and 525365_._8_._peg_._1944 and 525365_._8_._peg_._1944.
- Phosphoenolpyruvate [cytosol] + GLUM [extracellular] <=> Pyruvate [cytosol] + D-Glucosamine phosphate [cytosol]. D-glucosamine transport via PEP:Pyr PTS, encoded by 525365_._8_._peg_._1664.
- Phosphoenolpyruvate [cytosol] + D-Fructose [extracellular] <=> Pyruvate [cytosol] + D-fructose-1-phosphate [cytosol]. D-fructose transport via PEP:Pyr PTS, encoded by 525365_._8_._peg_._1664 and 525365_._8_._peg_._1874 and 525365_._8_._peg_._1874 and 525365_._8_._peg_._1874.
- Phosphoenolpyruvate [cytosol] + D-Mannitol [extracellular] <=> Pyruvate [cytosol] + D-mannitol-1-phosphate [cytosol]. mannitol transport via PEP:Pyr PTS, encoded by 525365_._8_._peg_._1664.
- Phosphoenolpyruvate [cytosol] + Maltose [extracellular] <=> Pyruvate [cytosol] + maltose-6-phosphate [cytosol]. maltose transport via PEP:Pyr PTS, encoded by 525365_._8_._peg_._1664.
- Phosphoenolpyruvate [cytosol] + Sucrose [extracellular] <=> Pyruvate [cytosol] + 6-Phosphosucrose [cytosol]. sucrose transport via PEP:Pyr PTS, encoded by (525365_._8_._peg_._1751 or 525365_._8_._peg_._2133) and (525365_._8_._peg_._1751 or 525365_._8_._peg_._2133) and 525365_._8_._peg_._1664.
- Phosphoenolpyruvate [cytosol] + Dulcose [extracellular] <=> Pyruvate [cytosol] + Galactitol 1-phosphate [cytosol]. Galactitol transport via PEP:Pyr PTS, encoded by 525365_._8_._peg_._1664.
- Phosphoenolpyruvate [cytosol] + N-Acetyl-D-glucosamine [extracellular] <=> Pyruvate [cytosol] + N-Acetyl-D-glucosamine 6-phosphate [cytosol]. N-Acetyl-D-glucosamine transport via PEP:Pyr PTS, encoded by 525365_._8_._peg_._1664.
- Phosphoenolpyruvate [cytosol] + Ursin [extracellular] <=> Pyruvate [cytosol] + Arbutin-6P [cytosol]. arbutin transport via PEP:Pyr PTS, encoded by 525365_._8_._peg_._1664 and 525365_._8_._peg_._1944 and 525365_._8_._peg_._1944 and 525365_._8_._peg_._1944.
- Phosphoenolpyruvate [cytosol] + Sorbitol [extracellular] <=> Pyruvate [cytosol] + Sorbitol 6-phosphate [cytosol]. D-sorbitol transport via PEP:Pyr PTS, encoded by 525365_._8_._peg_._1664.
- Phosphoenolpyruvate [cytosol] + D-Mannose [extracellular] <=> Pyruvate [cytosol] + D-mannose-6-phosphate [cytosol]. D-mannose transport via PEP:Pyr PTS, encoded by 525365_._8_._peg_._1089 or (525365_._8_._peg_._1090 and 525365_._8_._peg_._1091 and 525365_._8_._peg_._1091 and 525365_._8_._peg_._1664).
- D-Glucose [extracellular] + Phosphoenolpyruvate [cytosol] <=> Pyruvate [cytosol] + D-glucose-6-phosphate [cytosol]. D-glucose transport via PEP:Pyr PTS, encoded by 525365_._8_._peg_._1664.
- Phosphoenolpyruvate [cytosol] + TRHL [extracellular] <=> Pyruvate [cytosol] + Trehalose 6-phosphate [cytosol]. trehalose transport via PEP:Pyr PTS, encoded by 525365_._8_._peg_._1664 and 525365_._8_._peg_._2155 and 525365_._8_._peg_._2155.
- Phosphoenolpyruvate [cytosol] + CELB [extracellular] <=> Pyruvate [cytosol] + cellobiose 6-phoshate [cytosol]. cellobiose transport via PEP:Pyr PTS, encoded by (525365_._8_._peg_._1619 or 525365_._8_._peg_._1620 or 525365_._8_._peg_._2136 or 525365_._8_._peg_._314 or 525365_._8_._peg_._598 or 525365_._8_._peg_._674 or 525365_._8_._peg_._679 or 525365_._8_._peg_._773) or 525365_._8_._peg_._682.
- H2O [cytosol] + ATP [cytosol] + Cd2+ [cytosol] => ADP [cytosol] + Phosphate [cytosol] + H+ [cytosol] + Cd2+ [extracellular]. Cadmium-translocating P-type ATPase (EC 3.6.3.3, 3.6.3.46, 3.A.3.-.-), encoded by 525365_._8_._peg_._2084.
- H2O [cytosol] + ATP [cytosol] + Glycerol-3-phosphate [extracellular] => ADP [cytosol] + Phosphate [cytosol] + H+ [cytosol] + Glycerol-3-phosphate [cytosol]. ATP phosphohydrolase (glycerol-3-phosphate-importing) (EC 3.6.3.20, 7.6.2.j), encoded by 525365_._8_._peg_._1614 or 525365_._8_._peg_._1616.
- H2O [cytosol] => H2O [extracellular]. H2Ot5, no gene assigned.
- H2O [cytosol] + ATP [cytosol] + Cys-Gly [extracellular] => ADP [cytosol] + Phosphate [cytosol] + H+ [cytosol] + Cys-Gly [cytosol]. oligopeptide-transporting ATPase (EC 3.6.3.23, 3.A.1.5.-), encoded by (525365_._8_._peg_._2024 or 525365_._8_._peg_._507) or (525365_._8_._peg_._2026 or 525365_._8_._peg_._505) or (525365_._8_._peg_._2025 or 525365_._8_._peg_._508) or (525365_._8_._peg_._1255 or 525365_._8_._peg_._128 or 525365_._8_._peg_._1802 or 525365_._8_._peg_._2029 or 525365_._8_._peg_._2030 or 525365_._8_._peg_._229 or 525365_._8_._peg_._379 or 525365_._8_._peg_._503 or 525365_._8_._peg_._504 or 525365_._8_._peg_._632).
- H2O [cytosol] + ATP [cytosol] + Gly-Met [extracellular] => ADP [cytosol] + Phosphate [cytosol] + H+ [cytosol] + Gly-Met [cytosol]. oligopeptide-transporting ATPase (EC 3.6.3.23, 3.A.1.5.-), encoded by (525365_._8_._peg_._2024 or 525365_._8_._peg_._507) or (525365_._8_._peg_._2026 or 525365_._8_._peg_._505) or (525365_._8_._peg_._2025 or 525365_._8_._peg_._508) or (525365_._8_._peg_._1255 or 525365_._8_._peg_._128 or 525365_._8_._peg_._1802 or 525365_._8_._peg_._2029 or 525365_._8_._peg_._2030 or 525365_._8_._peg_._229 or 525365_._8_._peg_._379 or 525365_._8_._peg_._503 or 525365_._8_._peg_._504 or 525365_._8_._peg_._632).
- H2O [cytosol] + ATP [cytosol] + Phosphate [extracellular] <=> ADP [cytosol] + 2 Phosphate [cytosol] + H+ [cytosol]. phosphate-transporting ATPase (EC 3.6.3.27, 3.A.1.7.-, 7.3.2.1), encoded by (525365_._8_._peg_._940 or 525365_._8_._peg_._941) and 525365_._8_._peg_._942 and 525365_._8_._peg_._943 and 525365_._8_._peg_._944.
- H2O [cytosol] + ATP [cytosol] + L-Methionine [extracellular] => ADP [cytosol] + Phosphate [cytosol] + L-Methionine [cytosol] + H+ [cytosol]. nonpolar-amino-acid-transporting ATPase (EC 3.6.3.22), encoded by 525365_._8_._peg_._659 and 525365_._8_._peg_._661.
- 0.5 O2 [cytosol] + 2.5 H+ [cytosol] + Ubiquinol-8 [cytosol] => H2O [cytosol] + 2.5 H+ [extracellular] + Ubiquinone-8 [cytosol]. cytochrome oxidase bo3 (ubiquinol-8: 2.5 protons), encoded by 525365_._8_._peg_._1285 and 525365_._8_._peg_._1286.
- H2O [cytosol] + ATP [cytosol] + Zn2+ [extracellular] => ADP [cytosol] + Phosphate [cytosol] + Zn2+ [cytosol] + H+ [cytosol]. zinc transport via ABC system (EC 3.A.1.15.-, 7.2.2.s), encoded by 525365_._8_._peg_._1871.
- H2O [cytosol] + ATP [cytosol] + ala-L-asp-L [extracellular] => ADP [cytosol] + Phosphate [cytosol] + H+ [cytosol] + ala-L-asp-L [cytosol]. oligopeptide-transporting ATPase (EC 3.6.3.23, 3.A.1.5.-), encoded by (525365_._8_._peg_._2024 or 525365_._8_._peg_._507) or (525365_._8_._peg_._2026 or 525365_._8_._peg_._505) or (525365_._8_._peg_._2025 or 525365_._8_._peg_._508) or (525365_._8_._peg_._1255 or 525365_._8_._peg_._128 or 525365_._8_._peg_._1802 or 525365_._8_._peg_._2029 or 525365_._8_._peg_._2030 or 525365_._8_._peg_._229 or 525365_._8_._peg_._379 or 525365_._8_._peg_._503 or 525365_._8_._peg_._504 or 525365_._8_._peg_._632).
- NADH [cytosol] + 3.8 H+ [cytosol] + 2-Demethylmenaquinone 8 [cytosol] <=> NAD [cytosol] + 2.8 H+ [extracellular] + 2-Demethylmenaquinol 8 [cytosol]. NADH dehydrogenase (demethylmenaquinone-8 & 2.8 protons) (EC 1.6.5.3), encoded by 525365_._8_._peg_._150.
- H2O [cytosol] + ATP [cytosol] + Gly-Phe [extracellular] => ADP [cytosol] + Phosphate [cytosol] + H+ [cytosol] + Gly-Phe [cytosol]. Gly-Phe ABC transporters (EC 3.A.1.5.-), encoded by (525365_._8_._peg_._2024 or 525365_._8_._peg_._507) or (525365_._8_._peg_._2026 or 525365_._8_._peg_._505) or (525365_._8_._peg_._2025 or 525365_._8_._peg_._508) or (525365_._8_._peg_._1255 or 525365_._8_._peg_._128 or 525365_._8_._peg_._1802 or 525365_._8_._peg_._2029 or 525365_._8_._peg_._2030 or 525365_._8_._peg_._229 or 525365_._8_._peg_._379 or 525365_._8_._peg_._503 or 525365_._8_._peg_._504 or 525365_._8_._peg_._632).
- H+ [extracellular] + D-Serine [extracellular] <=> H+ [cytosol] + D-Serine [cytosol]. D-serine transport via proton symport (EC 2.A.3.1.-), encoded by 525365_._8_._peg_._1085 or 525365_._8_._peg_._587.
- L-Glutamate [extracellular] + GABA [cytosol] <=> L-Glutamate [cytosol] + GABA [extracellular]. 4-aminobutyrate/glutamate antiport, encoded by 525365_._8_._peg_._1323.
- L-Serine [extracellular] + H+ [extracellular] <=> L-Serine [cytosol] + H+ [cytosol]. SERt2 (EC 2.A.42.-.-), encoded by 525365_._8_._peg_._1085 or 525365_._8_._peg_._587.
- H2O [cytosol] + ATP [cytosol] + D-Methionine [extracellular] => ADP [cytosol] + Phosphate [cytosol] + H+ [cytosol] + D-Methionine [cytosol]. D-methionine transport via ABC system (EC 7.4.2.j), encoded by 525365_._8_._peg_._659 and 525365_._8_._peg_._661.
- H2O [cytosol] + ATP [cytosol] + Gly-Cys [extracellular] => ADP [cytosol] + Phosphate [cytosol] + H+ [cytosol] + Gly-Cys [cytosol]. Gly-Cys ABC transporters (EC 3.A.1.5.-), encoded by (525365_._8_._peg_._2024 or 525365_._8_._peg_._507) or (525365_._8_._peg_._2026 or 525365_._8_._peg_._505) or (525365_._8_._peg_._2025 or 525365_._8_._peg_._508) or (525365_._8_._peg_._1255 or 525365_._8_._peg_._128 or 525365_._8_._peg_._1802 or 525365_._8_._peg_._2029 or 525365_._8_._peg_._2030 or 525365_._8_._peg_._229 or 525365_._8_._peg_._379 or 525365_._8_._peg_._503 or 525365_._8_._peg_._504 or 525365_._8_._peg_._632).
- H+ [extracellular] + XAN [extracellular] <=> H+ [cytosol] + XAN [cytosol]. Xanthine ion-coupled transport (EC 2.A.40.-.-), encoded by 525365_._8_._peg_._1210.
- NADH [cytosol] + 4.5 H+ [cytosol] + Ubiquinone-8 [cytosol] <=> NAD [cytosol] + 3.5 H+ [extracellular] + Ubiquinol-8 [cytosol]. NADH dehydrogenase (ubiquinone-8 & 3.5 protons) (EC 1.6.5.3), encoded by 525365_._8_._peg_._150.
- H2O [cytosol] + ATP [cytosol] + Gly-Gln [extracellular] => ADP [cytosol] + Phosphate [cytosol] + H+ [cytosol] + Gly-Gln [cytosol]. oligopeptide-transporting ATPase (EC 3.6.3.23, 3.A.1.5.-), encoded by (525365_._8_._peg_._2024 or 525365_._8_._peg_._507) or (525365_._8_._peg_._2026 or 525365_._8_._peg_._505) or (525365_._8_._peg_._2025 or 525365_._8_._peg_._508) or (525365_._8_._peg_._1255 or 525365_._8_._peg_._128 or 525365_._8_._peg_._1802 or 525365_._8_._peg_._2029 or 525365_._8_._peg_._2030 or 525365_._8_._peg_._229 or 525365_._8_._peg_._379 or 525365_._8_._peg_._503 or 525365_._8_._peg_._504 or 525365_._8_._peg_._632).
- H+ [extracellular] + Riboflavin [extracellular] <=> H+ [cytosol] + Riboflavin [cytosol]. riboflavin transport in via proton symport, encoded by 525365_._8_._peg_._996.
- H2O [cytosol] + ATP [cytosol] + Amylotriose [extracellular] => ADP [cytosol] + Phosphate [cytosol] + H+ [cytosol] + Amylotriose [cytosol]. ATP phosphohydrolase (disaccharide-importing) (EC 3.6.3.18), encoded by 525365_._8_._peg_._551.
- H+ [extracellular] + D-Alanine [extracellular] <=> H+ [cytosol] + D-Alanine [cytosol]. D-alanine transport via proton symport (EC 2.A.3.1.-), encoded by (525365_._8_._peg_._1085 or 525365_._8_._peg_._587) or (525365_._8_._peg_._1085 or 525365_._8_._peg_._587).
- H2O [cytosol] + ATP [cytosol] + Maltose [extracellular] => ADP [cytosol] + Phosphate [cytosol] + H+ [cytosol] + Maltose [cytosol]. Maltose-ABC transport (EC 3.6.3.18, 3.6.3.19, 3.A.1.1.-), encoded by 525365_._8_._peg_._551.
- H2O [cytosol] + ATP [cytosol] + Gly-Tyr [extracellular] => ADP [cytosol] + Phosphate [cytosol] + H+ [cytosol] + Gly-Tyr [cytosol]. Gly-Try ABC transporters (EC 3.A.1.5.-), encoded by (525365_._8_._peg_._2024 or 525365_._8_._peg_._507) or (525365_._8_._peg_._2026 or 525365_._8_._peg_._505) or (525365_._8_._peg_._2025 or 525365_._8_._peg_._508) or (525365_._8_._peg_._1255 or 525365_._8_._peg_._128 or 525365_._8_._peg_._1802 or 525365_._8_._peg_._2029 or 525365_._8_._peg_._2030 or 525365_._8_._peg_._229 or 525365_._8_._peg_._379 or 525365_._8_._peg_._503 or 525365_._8_._peg_._504 or 525365_._8_._peg_._632).
- H2O [cytosol] + ATP [cytosol] + fe3 [extracellular] => ADP [cytosol] + Phosphate [cytosol] + H+ [cytosol] + fe3 [cytosol]. ATP phosphohydrolase (ferric-ion-transporting) (EC 3.6.3.30, 7.2.2.e), no gene assigned.
- H+ [cytosol] + Na+ [extracellular] <=> H+ [extracellular] + Na+ [cytosol]. Proton sodium antiport, encoded by 525365_._8_._peg_._956 or 525365_._8_._peg_._956.
- Mn2+ [extracellular] + H+ [extracellular] => Mn2+ [cytosol] + H+ [cytosol]. manganese transport in via proton symport (EC 2.A.55.-.-), encoded by 525365_._8_._peg_._297.
- Co2+ [cytosol] <=> Co2+ [extracellular]. cobalt transport in/out via permease (no H+), encoded by 525365_._8_._peg_._1784.
- H2O [cytosol] + ATP [cytosol] + L-Methionine S-oxide [extracellular] => ADP [cytosol] + Phosphate [cytosol] + H+ [cytosol] + L-Methionine S-oxide [cytosol]. L-methionine S-oxide transport via ABC system, encoded by 525365_._8_._peg_._659 and 525365_._8_._peg_._661.
- H2O [cytosol] + ATP [cytosol] + Hg2+ [cytosol] => ADP [cytosol] + Phosphate [cytosol] + H+ [cytosol] + Hg2+ [extracellular]. Mercury (Hg+2) ABC transporter, encoded by 525365_._8_._peg_._2084.
- H2O [cytosol] + ATP [cytosol] + Ala-Leu [extracellular] => ADP [cytosol] + Phosphate [cytosol] + H+ [cytosol] + Ala-Leu [cytosol]. oligopeptide-transporting ATPase (EC 3.6.3.23, 3.A.1.5.-), encoded by (525365_._8_._peg_._2024 or 525365_._8_._peg_._507) or (525365_._8_._peg_._2026 or 525365_._8_._peg_._505) or (525365_._8_._peg_._2025 or 525365_._8_._peg_._508) or (525365_._8_._peg_._1255 or 525365_._8_._peg_._128 or 525365_._8_._peg_._1802 or 525365_._8_._peg_._2029 or 525365_._8_._peg_._2030 or 525365_._8_._peg_._229 or 525365_._8_._peg_._379 or 525365_._8_._peg_._503 or 525365_._8_._peg_._504 or 525365_._8_._peg_._632).
- H2O [cytosol] + ATP [cytosol] + gly-asp-L [extracellular] => ADP [cytosol] + Phosphate [cytosol] + H+ [cytosol] + gly-asp-L [cytosol]. oligopeptide-transporting ATPase (EC 3.6.3.23), encoded by (525365_._8_._peg_._2024 or 525365_._8_._peg_._507) or (525365_._8_._peg_._2026 or 525365_._8_._peg_._505) or (525365_._8_._peg_._2025 or 525365_._8_._peg_._508) or (525365_._8_._peg_._1255 or 525365_._8_._peg_._128 or 525365_._8_._peg_._1802 or 525365_._8_._peg_._2029 or 525365_._8_._peg_._2030 or 525365_._8_._peg_._229 or 525365_._8_._peg_._379 or 525365_._8_._peg_._503 or 525365_._8_._peg_._504 or 525365_._8_._peg_._632).
- H+ [extracellular] + HYXN [extracellular] <=> H+ [cytosol] + HYXN [cytosol]. Hypoxanthine ion-coupled transport, encoded by 525365_._8_._peg_._2091 or 525365_._8_._peg_._2094.
- H2O [cytosol] + ATP [cytosol] + gly-pro-L [extracellular] => ADP [cytosol] + Phosphate [cytosol] + H+ [cytosol] + gly-pro-L [cytosol]. Dipeptide transport via ABC system (gly-pro-L) (EC 3.A.1.5.-), encoded by (525365_._8_._peg_._2024 or 525365_._8_._peg_._507) or (525365_._8_._peg_._2026 or 525365_._8_._peg_._505) or (525365_._8_._peg_._2025 or 525365_._8_._peg_._508) or (525365_._8_._peg_._1255 or 525365_._8_._peg_._128 or 525365_._8_._peg_._1802 or 525365_._8_._peg_._2029 or 525365_._8_._peg_._2030 or 525365_._8_._peg_._229 or 525365_._8_._peg_._379 or 525365_._8_._peg_._503 or 525365_._8_._peg_._504 or 525365_._8_._peg_._632).
- H2O [cytosol] + ATP [cytosol] + Maltohexaose [extracellular] => ADP [cytosol] + Phosphate [cytosol] + H+ [cytosol] + Maltohexaose [cytosol]. maltohexaose transport via ABC system, encoded by 525365_._8_._peg_._551.
- H2O [cytosol] + ATP [cytosol] + Gly-Leu [extracellular] => ADP [cytosol] + Phosphate [cytosol] + H+ [cytosol] + Gly-Leu [cytosol]. Gly-Leu ABC transporters (EC 3.A.1.5.-), encoded by (525365_._8_._peg_._2024 or 525365_._8_._peg_._507) or (525365_._8_._peg_._2026 or 525365_._8_._peg_._505) or (525365_._8_._peg_._2025 or 525365_._8_._peg_._508) or (525365_._8_._peg_._1255 or 525365_._8_._peg_._128 or 525365_._8_._peg_._1802 or 525365_._8_._peg_._2029 or 525365_._8_._peg_._2030 or 525365_._8_._peg_._229 or 525365_._8_._peg_._379 or 525365_._8_._peg_._503 or 525365_._8_._peg_._504 or 525365_._8_._peg_._632).
- O2 [extracellular] <=> O2 [cytosol]. O2 transport via diffusion, no gene assigned.
- H2O [cytosol] + ATP [cytosol] + gly-glu-L [extracellular] => ADP [cytosol] + Phosphate [cytosol] + H+ [cytosol] + gly-glu-L [cytosol]. Dipeptide transport via ABC system (gly-glu), encoded by (525365_._8_._peg_._2024 or 525365_._8_._peg_._507) or (525365_._8_._peg_._2026 or 525365_._8_._peg_._505) or (525365_._8_._peg_._2025 or 525365_._8_._peg_._508) or (525365_._8_._peg_._1255 or 525365_._8_._peg_._128 or 525365_._8_._peg_._1802 or 525365_._8_._peg_._2029 or 525365_._8_._peg_._2030 or 525365_._8_._peg_._229 or 525365_._8_._peg_._379 or 525365_._8_._peg_._503 or 525365_._8_._peg_._504 or 525365_._8_._peg_._632).
- H2O [cytosol] + ATP [cytosol] + Ala-Gln [extracellular] => ADP [cytosol] + Phosphate [cytosol] + H+ [cytosol] + Ala-Gln [cytosol]. oligopeptide-transporting ATPase (EC 3.6.3.23, 3.A.1.5.-), encoded by (525365_._8_._peg_._2024 or 525365_._8_._peg_._507) or (525365_._8_._peg_._2026 or 525365_._8_._peg_._505) or (525365_._8_._peg_._2025 or 525365_._8_._peg_._508) or (525365_._8_._peg_._1255 or 525365_._8_._peg_._128 or 525365_._8_._peg_._1802 or 525365_._8_._peg_._2029 or 525365_._8_._peg_._2030 or 525365_._8_._peg_._229 or 525365_._8_._peg_._379 or 525365_._8_._peg_._503 or 525365_._8_._peg_._504 or 525365_._8_._peg_._632).
- H+ [extracellular] + Uracil [extracellular] <=> H+ [cytosol] + Uracil [cytosol]. Uracil permease (EC 2.A.40.-.-), encoded by 525365_._8_._peg_._1295.
- H2O [cytosol] + ATP [cytosol] + L-Glutamine [extracellular] => ADP [cytosol] + Phosphate [cytosol] + L-Glutamine [cytosol] + H+ [cytosol]. ATP phosphohydrolase (polar-amino-acid-importing) (EC 3.6.3.21, 7.4.2.1), encoded by 525365_._8_._peg_._266.
- H2O [cytosol] + ATP [cytosol] + met-L-ala-L [extracellular] => ADP [cytosol] + Phosphate [cytosol] + H+ [cytosol] + met-L-ala-L [cytosol]. Dipeptide transport via ABC system (met-ala) (EC 3.A.1.5.-), encoded by (525365_._8_._peg_._2024 or 525365_._8_._peg_._507) or (525365_._8_._peg_._2026 or 525365_._8_._peg_._505) or (525365_._8_._peg_._2025 or 525365_._8_._peg_._508) or (525365_._8_._peg_._1255 or 525365_._8_._peg_._128 or 525365_._8_._peg_._1802 or 525365_._8_._peg_._2029 or 525365_._8_._peg_._2030 or 525365_._8_._peg_._229 or 525365_._8_._peg_._379 or 525365_._8_._peg_._503 or 525365_._8_._peg_._504 or 525365_._8_._peg_._632).
- H2O [cytosol] + ATP [cytosol] + gly-asn-L [extracellular] => ADP [cytosol] + Phosphate [cytosol] + H+ [cytosol] + gly-asn-L [cytosol]. Dipeptide transport via ABC system (gly-asn) (EC 3.A.1.5.-), encoded by (525365_._8_._peg_._2024 or 525365_._8_._peg_._507) or (525365_._8_._peg_._2026 or 525365_._8_._peg_._505) or (525365_._8_._peg_._2025 or 525365_._8_._peg_._508) or (525365_._8_._peg_._1255 or 525365_._8_._peg_._128 or 525365_._8_._peg_._1802 or 525365_._8_._peg_._2029 or 525365_._8_._peg_._2030 or 525365_._8_._peg_._229 or 525365_._8_._peg_._379 or 525365_._8_._peg_._503 or 525365_._8_._peg_._504 or 525365_._8_._peg_._632).
- K+ [extracellular] <=> K+ [cytosol]. Potassium uptake (EC 1.A.1.-.-), encoded by 525365_._8_._peg_._1373.
- H2O [cytosol] + ATP [cytosol] + Ala-His [extracellular] => ADP [cytosol] + Phosphate [cytosol] + H+ [cytosol] + Ala-His [cytosol]. oligopeptide-transporting ATPase (EC 3.6.3.23, 3.A.1.5.-), encoded by (525365_._8_._peg_._2024 or 525365_._8_._peg_._507) or (525365_._8_._peg_._2026 or 525365_._8_._peg_._505) or (525365_._8_._peg_._2025 or 525365_._8_._peg_._508) or (525365_._8_._peg_._1255 or 525365_._8_._peg_._128 or 525365_._8_._peg_._1802 or 525365_._8_._peg_._2029 or 525365_._8_._peg_._2030 or 525365_._8_._peg_._229 or 525365_._8_._peg_._379 or 525365_._8_._peg_._503 or 525365_._8_._peg_._504 or 525365_._8_._peg_._632).
- H2O [cytosol] + ATP [cytosol] + Thiamin [extracellular] => ADP [cytosol] + Phosphate [cytosol] + H+ [cytosol] + Thiamin [cytosol]. thiamine transport via ABC system (EC 7.6.2.p), encoded by 525365_._8_._peg_._485 and 525365_._8_._peg_._486.
- CO2 [extracellular] <=> CO2 [cytosol]. CO2 transporter via diffusion, no gene assigned.
- NADP [extracellular] => NADP [cytosol]. NADP transporter, no gene assigned.
- H+ [extracellular] + Putrescine [extracellular] => H+ [cytosol] + Putrescine [cytosol]. Transport of putrescine, extracellular, no gene assigned.
- H+ [extracellular] + Guanosine [extracellular] => H+ [cytosol] + Guanosine [cytosol]. Guanosine ion-coupled transport, no gene assigned.
- H2O [cytosol] + ATP [cytosol] + Heme [extracellular] => ADP [cytosol] + Phosphate [cytosol] + Heme [cytosol] + H+ [cytosol]. Heme transport via ABC system, no gene assigned.
- H2O [cytosol] + ATP [cytosol] + meso-2,6-Diaminopimelate [extracellular] => ADP [cytosol] + Phosphate [cytosol] + H+ [cytosol] + meso-2,6-Diaminopimelate [cytosol]. M-diaminopimelic acid ABC transport (EC 7.4.2.-), no gene assigned.
- H+ [extracellular] + Folate [extracellular] => H+ [cytosol] + Folate [cytosol]. folate transport via proton simport, no gene assigned.
- Cl- [extracellular] => Cl- [cytosol]. chlorideion transport out via diffusion, no gene assigned.
- H+ [extracellular] + L-Isoleucine [extracellular] => H+ [cytosol] + L-Isoleucine [cytosol]. Branched chain amino acid:H+ symporter (Isoleucine), no gene assigned.
- H2O [cytosol] + ATP [cytosol] + Cobinamide [extracellular] => ADP [cytosol] + Phosphate [cytosol] + H+ [cytosol] + Cobinamide [cytosol]. Cobinamide transport via ABC system (EC 7.6.2.g), no gene assigned.
- Sulfate [extracellular] + H+ [extracellular] => Sulfate [cytosol] + H+ [cytosol]. sulfate transport in via proton symport (EC 2.A.53.-.-), no gene assigned.
- L-Tryptophan [extracellular] + H+ [extracellular] => L-Tryptophan [cytosol] + H+ [cytosol]. L-tryptophan transport in via proton symport (EC 2.A.3.1.-), no gene assigned.
- H+ [extracellular] + L-Valine [extracellular] => H+ [cytosol] + L-Valine [cytosol]. L-valine transport in via proton symport, no gene assigned.
- Menaquinone 7 [extracellular] => Menaquinone 7 [cytosol]. Menaquinone transport, no gene assigned.
- CoA [extracellular] => CoA [cytosol]. CoA transporter, no gene assigned.
- H2O [cytosol] + ATP [cytosol] + L-Lysine [extracellular] => ADP [cytosol] + Phosphate [cytosol] + L-Lysine [cytosol] + H+ [cytosol]. ATP phosphohydrolase (polar-amino-acid-importing) (EC 3.6.3.21), no gene assigned.
- H2O [cytosol] + ATP [cytosol] + Spermidine [extracellular] => ADP [cytosol] + Phosphate [cytosol] + H+ [cytosol] + Spermidine [cytosol]. spermidine transport via ABC system (EC 3.6.3.31), no gene assigned.
- H+ [extracellular] + Adenosine [extracellular] => H+ [cytosol] + Adenosine [cytosol]. ADNt2r, no gene assigned.
- Ca2+ [extracellular] + H+ [cytosol] => Ca2+ [cytosol] + H+ [extracellular]. calcium transport in/out via proton antiporter (EC 2.A.19.-.-), no gene assigned.
- H+ [extracellular] + ocdca [extracellular] => H+ [cytosol] + ocdca [cytosol]. Octadecanoate transport via proton symport, no gene assigned.
- H2O [cytosol] + ATP [cytosol] + Cu2+ [extracellular] => ADP [cytosol] + Phosphate [cytosol] + Cu2+ [cytosol] + H+ [cytosol]. Copper transport via ABC system, encoded by 525365_._8_._peg_._2084.
- H2O [cytosol] + ATP [cytosol] + Cu2+ [cytosol] => ADP [cytosol] + Phosphate [cytosol] + Cu2+ [extracellular] + H+ [cytosol]. Copper-transporting ATPase (EC 3.6.3.-, 3.6.3.4, 3.A.3.-.-), encoded by 525365_._8_._peg_._2084.
- L-Arginine [extracellular] + Ornithine [cytosol] <=> L-Arginine [cytosol] + Ornithine [extracellular]. arginine/ornithine antiporter, encoded by 525365_._8_._peg_._1356.
- H2O [cytosol] + ATP [cytosol] + Ornithine [extracellular] => ADP [cytosol] + Phosphate [cytosol] + Ornithine [cytosol] + H+ [cytosol]. ornithine transport via ABC system (EC 3.6.3.21), no gene assigned.
- NADH [cytosol] + 3 H+ [cytosol] + Menaquinone 8 [cytosol] => NAD [cytosol] + 2 H+ [extracellular] + Menaquinol 8 [cytosol]. NADH dehydrogenase (menaquinone-8 & 2 protons) (EC 1.6.5.3), encoded by 525365_._8_._peg_._150.
- 0.5 O2 [cytosol] + 2 H+ [cytosol] + Menaquinol 8 [cytosol] => H2O [cytosol] + 2 H+ [extracellular] + Menaquinone 8 [cytosol]. cytochrome oxidase bd (menaquinol-8: 2 protons), encoded by 525365_._8_._peg_._1286 or 525365_._8_._peg_._1285.
- H2O [cytosol] + ATP [cytosol] + Mg [extracellular] => ADP [cytosol] + Phosphate [cytosol] + H+ [cytosol] + Mg [cytosol]. Mg2+-importing ATPase (EC 3.6.3.2, 7.2.2.m), no gene assigned.
- Mg [cytosol] <=> Mg [extracellular]. magnesium transport in/out via permease (no H+) (EC 1.A.35.-.-), encoded by 525365_._8_._peg_._1784.

Genes: 525365_._8_._peg_._1286, 525365_._8_._peg_._659, 525365_._8_._peg_._661, 525365_._8_._peg_._2084, 525365_._8_._peg_._1085, 525365_._8_._peg_._587, 525365_._8_._peg_._2024, 525365_._8_._peg_._507, 525365_._8_._peg_._2026, 525365_._8_._peg_._505, 525365_._8_._peg_._2025, 525365_._8_._peg_._508, 525365_._8_._peg_._1255, 525365_._8_._peg_._128, 525365_._8_._peg_._1802, 525365_._8_._peg_._2029, 525365_._8_._peg_._2030, 525365_._8_._peg_._229, 525365_._8_._peg_._379, 525365_._8_._peg_._503, 525365_._8_._peg_._504, 525365_._8_._peg_._632, 525365_._8_._peg_._1664, 525365_._8_._peg_._1944, 525365_._8_._peg_._1874, 525365_._8_._peg_._1614, 525365_._8_._peg_._1616, 525365_._8_._peg_._1356, 525365_._8_._peg_._940, 525365_._8_._peg_._941, 525365_._8_._peg_._942, 525365_._8_._peg_._943, 525365_._8_._peg_._944, 525365_._8_._peg_._1285, 525365_._8_._peg_._1871, 525365_._8_._peg_._150, 525365_._8_._peg_._1751, 525365_._8_._peg_._2133, 525365_._8_._peg_._1323, 525365_._8_._peg_._1210, 525365_._8_._peg_._996, 525365_._8_._peg_._551, 525365_._8_._peg_._1089, 525365_._8_._peg_._1090, 525365_._8_._peg_._1091, 525365_._8_._peg_._956, 525365_._8_._peg_._297, 525365_._8_._peg_._1784, 525365_._8_._peg_._2155, 525365_._8_._peg_._2091, 525365_._8_._peg_._2094, 525365_._8_._peg_._1295, 525365_._8_._peg_._266, 525365_._8_._peg_._1373, 525365_._8_._peg_._485, 525365_._8_._peg_._486, 525365_._8_._peg_._1619, 525365_._8_._peg_._1620, 525365_._8_._peg_._2136, 525365_._8_._peg_._314, 525365_._8_._peg_._598, 525365_._8_._peg_._674, 525365_._8_._peg_._679, 525365_._8_._peg_._773, 525365_._8_._peg_._682

Subsystem: Transport